Nucleotide interconversion in Enterobacter aerogenes FGI35
Subsystem of AGORA2 Enterobacter aerogenes FGI35, a genome-scale metabolic model of Enterobacter aerogenes FGI35, version 2.01. It holds 86 reactions and 73 genes.

reaction | equation | compartment | EC | gene rule | PMID
2,3-Cyclic UMP 3-nucleotidohydrolase | 2,3-cyclic UMP(1-) + H2O → 3-UMP(2-) + H+ | cytosol | 3.1.4.16 | ENTAE_RS0123140 | -
2,3-Cyclic CMP 3-nucleotidohydrolase | 2,3-Cyclic CMP + H2O → 3-cmp + H+ | cytosol | 3.1.4.16 | ENTAE_RS0123140 | -
2,3-Cyclic AMP 3-nucleotidohydrolase | 2,3-Cyclic AMP + H2O → 3-AMP(2-) + H+ | cytosol | 3.1.4.16 | ENTAE_RS0123140 | -
2,3-Cyclic GMP 3-nucleotidohydrolase | 2,3-Cyclic GMP + H2O → 3-GMP + H+ | cytosol | 3.1.4.16 | ENTAE_RS0123140 | -
Adenylate Kinase | AMP + ATP ⇌ 2 ADP | cytosol | 2.7.4.3 | 685445.4.3847_17.peg | -
Adentylate Kinase (GTP) | AMP + GTP ⇌ ADP + GDP | cytosol | 2.7.4.10, 2.7.4.4 | 685445.4.3847_17.peg | -
Adenylate Cyclase | ATP → 3,5-cyclic AMP(1-) + Diphosphate | cytosol | 4.6.1.1 | (ENTAE_RS0104410 or WP_020077908.1 or cyaA [WP_015368868.1] or ENTAE_RS0100620) or (WP_020077908.1 or ENTAE_RS0100620 or cyaA [WP_015368868.1] or ENTAE_RS0104410) | -
3, 5-Cyclic-Nucleotide Phosphodiesterase | 3,5-cyclic AMP(1-) + H2O → AMP + H+ | cytosol | 3.1.4.17, 3.1.4.53 | ENTAE_RS0104470 or ENTAE_RS0122795 | -
ADPribose Diphosphatase | ADPribose + H2O → AMP + 2 H+ + alpha-D-Ribose 5-phosphate | cytosol | 3.6.1.13 | ENTAE_RS0101420 or WP_020077657.1 or ENTAE_RS0104460 | -
AMP nucleosidase | AMP + H2O → Adenine + alpha-D-Ribose 5-phosphate | cytosol | 3.2.2.4 | ENTAE_RS0109375 or WP_020078388.1 | -
adenine deaminase | Adenine + H2O + H+ → Hypoxanthine + Ammonium | cytosol | 3.5.4.2 | WP_020078311.1 or ENTAE_RS0108815 | -
hypoxanthine dehydrogenase | H2O + Hypoxanthine + NAD+ → H+ + NADH + Xanthine | cytosol | 1.17.1.4 | ENTAE_RS0114850 or ENTAE_RS0114845 | -
Purine-Nucleoside Phosphorylase (Xanthosine) | phosphate + xanthosine ⇌ alpha-D-Ribose 1-phosphate + Xanthine | cytosol | 2.4.2.-, 2.4.2.1 | (ENTAE_RS0115150 or ENTAE_RS0121990) or deoD [WP_002887789.1] | -
Purine-Nucleoside Phosphorylase (Adenosine) | Adenosine + phosphate ⇌ Adenine + alpha-D-Ribose 1-phosphate | cytosol | 2.4.2.1 | (ENTAE_RS0121990 or ENTAE_RS0115150) or deoD [WP_002887789.1] | -
Ap4A hydrolase | P(1),P(4)-bis(5-adenosyl) tetraphosphate(4-) + H2O → 2 ADP + 2 H+ | cytosol | 3.6.1.41 | ENTAE_RS0121575 | -
3, 5-Bisphosphate Nucleotidase | H2O + adenosine 3,5-bismonophosphate(4-) → AMP + phosphate | cytosol | 3.1.3.7, 3.1.3.97 | ENTAE_RS0123135 | -
3,5-Cyclic-nucleotide 5-nucleotidohydrolase | 3,5-Cyclic nucleotide + H2O ⇌ Nucleoside 5-phosphate | cytosol | - | ENTAE_RS0104470 or ENTAE_RS0122795 | -
ATPcytidine 5-Phosphotransferase | ATP + Cytidine → ADP + CMP + H+ | cytosol | 2.7.1.213, 2.7.1.48 | ENTAE_RS0108955 or udk [WP_015365789.1] | -
cytidine kinase (GTP) | Cytidine + GTP → CMP + GDP + H+ | cytosol | 2.7.1.213, 2.7.1.48 | ENTAE_RS0108955 or udk [WP_015365789.1] | -
Cytidylate Kinase (CMP) | ATP + CMP ⇌ ADP + CDP | cytosol | 2.7.4.14, 2.7.4.25 | ENTAE_RS0117345 or cmk [WP_015367471.1] | -
adenylate kinase (CTP) | AMP + CTP ⇌ ADP + CDP | cytosol | - | 685445.4.3847_17.peg | -
Nucleoside-Diphosphate Kinase (ATP:CDP) | ATP + CDP ⇌ ADP + CTP | cytosol | 2.7.4.6 | ENTAE_RS0107335 or ndk [WP_004866348.1] | -
dCTP deaminase | CTP + H2O + H+ → Ammonium + UTP | cytosol | 3.5.4.13 | ENTAE_RS0108960 | -
CTP Synthase (NH3) | ATP + Ammonium + UTP → ADP + CTP + 2 H+ + phosphate | cytosol | 6.3.4.2 | (ENTAE_RS0106000 or ENTAE_RS0110635 or WP_015366137.1) or (ENTAE_RS0103780 or argG [WP_015369521.1]) | -
ribonucleoside-triphosphate reductase (CTP) | CTP + Reduced thioredoxin → dCTP + H2O + Oxidized thioredoxin | cytosol | 1.17.4.2 | ENTAE_RS0122985 | -
adenylate kinase (dCTP) | AMP + dCTP ⇌ ADP + dCDP | cytosol | - | 685445.4.3847_17.peg | -
Cytidylate Kinase (dCMP) | ATP + dCMP ⇌ ADP + dCDP | cytosol | 2.7.4.13, 2.7.4.14, 2.7.4.25 | cmk [WP_015367471.1] or ENTAE_RS0117345 | -
Nucleoside-Diphosphate Kinase (ATP:dCDP) | ATP + dCDP ⇌ ADP + dCTP | cytosol | 2.7.4.6 | ENTAE_RS0107335 or ndk [WP_004866348.1] | -
dCTP deaminase | dCTP + H2O + H+ → dUTP + Ammonium | cytosol | 3.5.4.13 | ENTAE_RS0108960 | -
adenylate kinase (dUTP) | AMP + dUTP ⇌ ADP + dUDP | cytosol | - | 685445.4.3847_17.peg | -
Nucleoside-Diphosphate Kinase (ATP:dUDP) | ATP + dUDP ⇌ ADP + dUTP | cytosol | 2.7.4.6 | ENTAE_RS0107335 or ndk [WP_004866348.1] | -
ATP:dUMP Phosphotransferase | ATP + dUMP ⇌ ADP + dUDP | cytosol | 3.2.1.18 | (ENTAE_RS0101630 or gmk [WP_015369144.1] or ENTAE_RS0123710) or WP_020079143.1 | -
UTPcytidine 5-phosphotransferase | Cytidine + UTP → CMP + H+ + UDP | cytosol | 2.7.1.48 | ENTAE_RS0108955 or udk [WP_015365789.1] | -
Nucleoside-Diphosphate Kinase (ATP:UDP) | ATP + UDP ⇌ ADP + UTP | cytosol | 2.7.4.6 | 685445.4.1447_16.peg | -
ribonucleoside-triphosphate reductase (UTP) | Reduced thioredoxin + UTP → dUTP + H2O + Oxidized thioredoxin | cytosol | 1.17.4.2 | ENTAE_RS0122985 | -
Uridine triphosphate:AMP phosphotransferase | AMP + UTP ⇌ ADP + UDP | cytosol | 2.7.4.10 | 685445.4.3847_17.peg | -
Ribonucleoside-Diphosphate Reductase (CDP) | CDP + Reduced thioredoxin → dCDP + H2O + Oxidized thioredoxin | cytosol | 1.17.4.1 | ENTAE_RS0108300 or (ENTAE_RS0106615 and ENTAE_RS0106610 and ENTAE_RS0106620) or ENTAE_RS0108305 | -
Deoxyguanylate Kinase (dGMP:ATP) | ATP + dGMP ⇌ ADP + dGDP | cytosol | 2.7.4.12, 2.7.4.13, 2.7.4.8 | (ENTAE_RS0123710 or gmk [WP_015369144.1] or ENTAE_RS0101630) or (ENTAE_RS0101630 or gmk [WP_015369144.1] or ENTAE_RS0123710) | -
adenylate kinase (dGTP) | AMP + dGTP ⇌ ADP + dGDP | cytosol | - | 685445.4.3847_17.peg | -
Nucleoside-Diphosphate Kinase (ATP:dGDP) | ATP + dGDP ⇌ ADP + dGTP | cytosol | 2.7.4.6 | ENTAE_RS0107335 or ndk [WP_004866348.1] | -
Nucleoside triphosphate tripolyhydrolase | dGTP + H2O → Deoxyguanosine + triphosphate(5-) | cytosol | 3.1.5.1 | ENTAE_RS0120985 | -
adenylate kinase (Inorganic triphosphate) | AMP + triphosphate(5-) ⇌ ADP + Diphosphate | cytosol | 2.7.4.3 | ENTAE_RS0119570 or adk [WP_015367904.1] or WP_020078684.1 | -
Deoxyuridine Kinase (ATP:Deoxyuridine) | ATP + Deoxyuridine → ADP + dUMP + H+ | cytosol | 2.7.1.145, 2.7.1.21 | (ENTAE_RS0115665 or tdk [WP_015705104.1]) or cysC [WP_015369981.1] | -
Thymidylate Synthase | dUMP + 5,10-Methylenetetrahydrofolate → 7,8-Dihydrofolate + dTMP | cytosol | 2.1.1.45 | 685445.4.1147_20.peg | -
DTMP Kinase | ATP + dTMP → ADP + dTDP | cytosol | 2.7.4.12, 2.7.4.13, 2.7.4.9 | ENTAE_RS0116145 or WP_020079143.1 | -
adenylate kinase (dTTP) | AMP + dTTP ⇌ ADP + dTDP | cytosol | - | 685445.4.3847_17.peg | -
Nucleoside-Diphosphate Kinase (ATP:dTDP) | ATP + dTDP ⇌ ADP + dTTP | cytosol | 2.7.4.6 | ENTAE_RS0107335 or ndk [WP_004866348.1] | -
Deoxyuridine Phosphorylase | Deoxyuridine + phosphate ⇌ 2-Deoxy-D-ribose 1-phosphate + uracil | cytosol | 2.4.2.1, 2.4.2.2, 2.4.2.3, 2.4.2.4 | (ENTAE_RS0115150 or ENTAE_RS0121990) or deoD [WP_002887789.1] | -
guanosine-5-triphosphate,3-diphosphate diphosphatase | Guanosine 3-diphosphate 5-triphosphate + H2O → H+ + phosphate + Guanosine 3,5-bis(diphosphate) | cytosol | 3.6.1.40 | WP_026612188.1 or ENTAE_RS0100745 | -
guanosine-3,5-bis(diphosphate) 3-diphosphatase | H2O + Guanosine 3,5-bis(diphosphate) → GDP + Diphosphate | cytosol | 3.1.7.2 | ENTAE_RS0101620 | -
Inosine hydrolase | H2O + Inosine → Hypoxanthine + D-ribose | cytosol | 3.2.2.8 | ENTAE_RS0121720 or mutM [WP_015369156.1] | -
Nucleoside-Diphosphate Kinase (ATP:GDP) | ATP + GDP ⇌ ADP + GTP | cytosol | 2.7.4.6 | ENTAE_RS0107335 or ndk [WP_004866348.1] | -
Nucleoside-Diphosphate Kinase (ATP:DIDP) | ATP + dIDP ⇌ ADP + dITP(4-) | cytosol | 2.7.4.6 | ndk [WP_004866348.1] | -
ATP:nucleoside-phosphate phosphotransferase | ATP + Nucleoside phosphate ⇌ ADP + Nucleoside diphosphate | cytosol | - | ENTAE_RS0101630 or gmk [WP_015369144.1] or ENTAE_RS0123710 | -
5-Nucleotidase (dAMP) | dAMP(2-) + H2O → 2-deoxyadenosine + phosphate | cytosol | 3.1.3.5, 3.1.3.89 | ENTAE_RS0119545 | -
Deoxyadenosine Deaminase | 2-deoxyadenosine + H2O + H+ → Deoxyinosine + Ammonium | cytosol | 3.5.4.4 | WP_020078986.1 or ENTAE_RS0114470 | -
5-Nucleotidase (AMP) | AMP + H2O → Adenosine + phosphate | cytosol | 3.1.3.5 | ENTAE_RS0119545 | -
Adenosine Kinase | Adenosine + ATP → ADP + AMP + H+ | cytosol | 2.7.1.20, 2.7.1.74 | WP_020079607.1 or ENTAE_RS0121265 | -
5-Nucleotidase (dGMP) | dGMP + H2O → Deoxyguanosine + phosphate | cytosol | 3.1.3.5, 3.1.3.89 | ENTAE_RS0119545 | -
3, 5-Cyclic-Nucleotide Phosphodiesterase | 3,5-cyclic GMP(1-) + H2O → GMP + H+ | cytosol | 3.1.4.17, 3.1.4.35 | ENTAE_RS0122795 or ENTAE_RS0104470 | -
Guanylate Kinase (GMP:ATP) | ATP + GMP ⇌ ADP + GDP | cytosol | 2.7.4.8 | (gmk [WP_015369144.1] or ENTAE_RS0123710 or ENTAE_RS0101630) or (gmk [WP_015369144.1] or ENTAE_RS0123710 or ENTAE_RS0101630) | -
guanylate kinase (GMPdATP) | dATP + GMP ⇌ dADP + GDP | cytosol | 2.7.4.8 | ENTAE_RS0101630 or ENTAE_RS0123710 or gmk [WP_015369144.1] | -
adenylate kinase (dATP) | AMP + dATP ⇌ ADP + dADP | cytosol | - | 685445.4.3847_17.peg | -
Nucleoside-Diphosphate Kinase (ATP:dADP) | ATP + dADP ⇌ ADP + dATP | cytosol | 2.7.4.6 | ENTAE_RS0107335 or ndk [WP_004866348.1] | -
ATP:AMP Phosphotransferase Ec:2.7.4.11 | ATP + dAMP(2-) ⇌ ADP + dADP | cytosol | 2.7.4.11 | WP_020078684.1 or ENTAE_RS0119570 or adk [WP_015367904.1] | -
GMP Reductase | GMP + 2 H+ + NADPH → IMP + NADP+ + Ammonium | cytosol | 1.7.1.7 | 685445.4.4184.peg | -
Adenylosuccinate Synthase | L-aspartate + GTP + IMP → N6-(1,2-Dicarboxyethyl)-AMP + GDP + 2 H+ + phosphate | cytosol | 6.3.4.4 | 685445.4.4588.peg | -
IMP Dehydrogenase | H2O + IMP + NAD+ → H+ + NADH + Xanthosine 5-phosphate | cytosol | 1.1.1.205 | 685445.4.1460_19.peg | -
GMP Synthase | ATP + L-glutamine + H2O + Xanthosine 5-phosphate → AMP + L-glutamate + GMP + 2 H+ + Diphosphate | cytosol | 6.3.5.2 | 685445.4.1459_17.peg | -
5-Nucleotidase (GMP) | GMP + H2O → Guanosine + phosphate | cytosol | 3.1.3.5 | ENTAE_RS0119545 | -
Guanosine ribohydrolase | Guanosine + H2O → Guanine + D-ribose | cytosol | 3.2.2.1 | ENTAE_RS0121720 | -
guanosine kinase | ATP + Guanosine → ADP + GMP + H+ | cytosol | 2.7.1.73 | ENTAE_RS0119560 | -
Guanosine Aminohydrolase | Guanosine + H2O + H+ ⇌ Ammonium + xanthosine | cytosol | 3.5.4.15 | ENTAE_RS0109145 | -
Xanthosine hydrolase | H2O + xanthosine → D-ribose + Xanthine | cytosol | 3.2.2.8 | ENTAE_RS0121720 | -
5-Nucleotidase (XMP) | H2O + Xanthosine 5-phosphate → phosphate + xanthosine | cytosol | 3.1.3.5 | ENTAE_RS0119545 | -
Ribonucleoside-Diphosphate Reductase (ADP) | ADP + Reduced thioredoxin → dADP + H2O + Oxidized thioredoxin | cytosol | 1.17.4.1 | ENTAE_RS0108300 or (ENTAE_RS0106610 and ENTAE_RS0106615 and ENTAE_RS0106620) or ENTAE_RS0108305 | -
Ribonucleoside-Diphosphate Reductase (GDP) | GDP + Reduced thioredoxin → dGDP + H2O + Oxidized thioredoxin | cytosol | 1.17.4.1 | ENTAE_RS0108300 or (ENTAE_RS0106615 and ENTAE_RS0106620 and ENTAE_RS0106610) or ENTAE_RS0108305 | -
Ribonucleoside-Diphosphate Reductase (UDP) | Reduced thioredoxin + UDP → dUDP + H2O + Oxidized thioredoxin | cytosol | 1.17.4.1 | ENTAE_RS0108300 or (ENTAE_RS0106615 and ENTAE_RS0106620 and ENTAE_RS0106610) or ENTAE_RS0108305 | -
ribonucleoside-triphosphate reductase (ATP) | ATP + Reduced thioredoxin → dATP + H2O + Oxidized thioredoxin | cytosol | 1.17.4.2 | ENTAE_RS0122985 | -
ribonucleoside-triphosphate reductase (GTP) | GTP + Reduced thioredoxin → dGTP + H2O + Oxidized thioredoxin | cytosol | 1.17.4.2 | ENTAE_RS0122985 | -
Sulfate Adenylyltransferase | ATP + H+ + sulfate → 5-adenylyl sulfate(2-) + Diphosphate | cytosol | 2.7.7.4 | 685445.4.1210_10.peg or 685445.4.1211_9.peg | -
Adenylyl-Sulfate Kinase | 5-adenylyl sulfate(2-) + ATP → ADP + H+ + Phosphoadenosine phosphosulfate | cytosol | 2.7.1.25 | 685445.4.1212.peg | -
Thymidine Kinase (ATP:Thymidine) | ATP + Thymidine → ADP + dTMP + H+ | cytosol | 2.7.1.145, 2.7.1.21 | (ENTAE_RS0115665 or tdk [WP_015705104.1]) or cysC [WP_015369981.1] | -
UMP Kinase | ATP + UMP ⇌ ADP + UDP | cytosol | 2.7.4.14, 2.7.4.22, 2.7.4.4 | (ENTAE_RS0119570 or adk [WP_015367904.1] or WP_020078684.1) or (ENTAE_RS0101630 or gmk [WP_015369144.1] or ENTAE_RS0123710) | -
ITPcytidine 5-phosphotransferase | Cytidine + ITP(3-) → CMP + H+ + IDP(3-) | cytosol | 2.7.4.14 | ENTAE_RS0117345 or cmk [WP_015367471.1] | -
Nucleoside-Diphosphate Kinase (ATP:IDP) | ATP + IDP(3-) ⇌ ADP + ITP(3-) | cytosol | 2.7.4.6 | ENTAE_RS0107335 or ndk [WP_004866348.1] | -